One subsystem of Path2Models BMID000000140936, a genome-scale metabolic model of Leptospira borgpetersenii serovar Hardjo-bovis (strain L550): 18 reactions and 20 genes.
The model assigns no subsystems; reactions are grouped by the KEGG pathway of their KEGG reaction, so a group may be only a fragment of its pathway. Arrows are two-way because the pipeline did not curate directions.

1. ATP:L-aspartate 4-phosphotransferase, EC 2.7.2.4
   ATP + L-aspartate(1-) ⇌ 4-phosphonato-L-aspartic acid(2-) + ADP  (intracellular)
   Genes: LBL_2541
   KEGG R00480

2. L-Aspartate-4-semialdehyde:NADP+ oxidoreductase (phosphorylating), EC 1.2.1.11
   H(+) + 4-phosphonato-L-aspartic acid(2-) + NADPH ⇌ L-aspartate 4-semialdehyde + NADP(+) + phosphate  (intracellular)
   Genes: LBL_4269
   KEGG R02291

3. L-Homoserine:NAD+ oxidoreductase, EC 1.1.1.3
   H(+) + NADH(2-) + L-aspartate 4-semialdehyde ⇌ L-homoserine zwitterion + NAD(+)  (intracellular)
   Genes: LBL_0219
   KEGG R01773

4. ATP:L-homoserine O-phosphotransferase, EC 2.7.1.39
   H(+) + O-phosphonato-L-homoserine(2-) + ADP ⇌ ATP + L-homoserine zwitterion  (intracellular)
   Genes: LBL_1406
   KEGG R01771

5. L-homoserine:NADP+ oxidoreductase, EC 1.1.1.3
   H(+) + L-aspartate 4-semialdehyde + NADPH ⇌ L-homoserine zwitterion + NADP(+)  (intracellular)
   Genes: LBL_0219
   KEGG R01775

6. 3-Phospho-D-glycerate:NAD+ 2-oxidoreductase, EC 1.1.1.95
   H(+) + NADH(2-) + 3-phospho-hydroxypyruvate ⇌ 3-phospho-D-glycerate + NAD(+)  (intracellular)
   Genes: LBL_1720
   KEGG R01513

7. 2-Phospho-D-glycerate 2,3-phosphomutase, EC 5.4.2.1, 5.4.2.4
   3-phospho-D-glycerate ⇌ 2-phospho-D-glycerate  (intracellular)
   Genes: LBL_0199 or LBL_4208
   KEGG R01518

8. dihydrolipoylprotein:NAD+ oxidoreductase, EC 1.8.1.4
   H(+) + NADH(2-) + lipoylprotein ⇌ dihydrolipoylprotein + NAD(+)  (intracellular)
   Genes: LBL_1013 or LBL_1389 or LBL_2121
   KEGG R03815

9. S-aminomethyldihydrolipoylprotein:(6S)-tetrahydrofolate aminomethyltransferase (ammonia-forming), EC 2.1.2.10
   NH4(+) + dihydrolipoylprotein + (6R)-5,10-methylenetetrahydrofolate ⇌ (6S)-5,6,7,8-tetrahydrofolate + S(8)-aminomethyldihydrolipoylprotein  (intracellular)
   Genes: LBL_0340 or LBL_2127
   KEGG R04125

10. glycine:lipoylprotein oxidoreductase (decarboxylating and acceptor-aminomethylating), EC 1.4.4.2
   CO(2) + S(8)-aminomethyldihydrolipoylprotein ⇌ glycine + lipoylprotein  (intracellular)
   Genes: LBL_0338
   KEGG R03425

11. 5,10-Methylenetetrahydrofolate:glycine hydroxymethyltransferase, EC 2.1.2.1
   (6R)-5,10-methylenetetrahydrofolate + H2O + glycine ⇌ L-serine + (6S)-5,6,7,8-tetrahydrofolate  (intracellular)
   Genes: LBL_2127 or LBL_0340
   KEGG R00945

12. O-phospho-L-serine phosphohydrolase, EC 3.1.3.2, 3.1.3.26, 3.1.3.3, 3.1.3.8
   H2O + O-phospho-L-serine ⇌ L-serine + phosphate  (intracellular)
   Genes: LBL_1416
   KEGG R00582

13. CDP-diacylglycerol:L-serine 3-phosphatidyltransferase, EC 2.7.8.8
   H(+) + CMP + 3-sn-phosphatidyl-L-serine ⇌ a CDP-diacylglycerol + L-serine  (intracellular)
   Genes: LBL_1067
   KEGG R01800

14. L-serine hydro-lyase [adding 1-C-(indol-3-yl)glycerol 3-phosphate; L-tryptophan and glyceraldehyde-3-phosphate-forming], EC 4.2.1.20
   H2O + D-glyceraldehyde 3-phosphate + L-tryptophan zwitterion ⇌ L-serine + (1S,2R)-1-C-(indol-3-yl)glycerol 3-phosphate(2-)  (intracellular)
   Genes: LBL_0928 or LBL_0929
   KEGG R02722

15. L-Serine:glyoxylate aminotransferase, EC 2.6.1.45
   L-serine + glyoxylate ⇌ glycine + 3-hydroxypyruvate  (intracellular)
   Genes: LBL_2127
   KEGG R00588

16. 3-Phosphoserine:2-oxoglutarate aminotransferase, EC 2.6.1.52
   2-oxoglutarate + O-phospho-L-serine ⇌ 3-phospho-hydroxypyruvate + L-glutamate  (intracellular)
   Genes: LBL_0318
   KEGG R04173

17. O-phospho-L-homoserine phosphate-lyase (adding water;L-threonine-forming), EC 4.2.3.1, 4.2.99.2
   O-phosphonato-L-homoserine(2-) + H2O ⇌ L-threonine zwitterion + phosphate  (intracellular)
   Genes: LBL_0563
   KEGG R01466

18. Trimethylaminoacetate:L-homosysteine S-methyltransferase, EC 2.1.1.5
   homocysteine zwitterion + betaine ⇌ N,N-dimethylglycine zwitterion + L-methionine zwitterion  (intracellular)
   Genes: LBL_4107
   KEGG R02821

Subsystem: Glycine, serine and threonine metabolism